Pathway: Chemokine signaling pathway - Pteropus vampyrus (Indian flying fox)
KEGG pathway pgig04062
Organism: Pteropus vampyrus (Indian flying fox) (Eukaryotes > Animals > Mammals > Chiroptera)
Projected from a reference pathway through KEGG orthologs, so not all of it need apply to this organism.
Class: Organismal Systems > Immune system

Interactions and regulation (reference wiring, genes placed by orthology)
  CXCL8 group (CXCL8, CXCL9, CXCL12, CXCL13, CXCL16, CXCL14, CX3CL1, CCL1, CCL8, CCL17, CCL19, CCL20, CCL21, CCL22, CCL24, CCL26, CCL28, 120588200 [CXCL1_2_3], 120588202 [CXCL1_2_3], 120588203 [CXCL1_2_3], 120588199 [CXCL5_6], 120588178 [PPBP], 120588224 [CXCL10], 120587960 [PF4], 120617757 [XCL], 120620906 [CCL2], 120620907 [CCL2], 120620876 [CCL3], 120620878 [CCL3], 120620879 [CCL4], 120620883 [CCL5], 120621162 [CCL13], 120620882 [CCL14], 120620875 [CCL15_23]) activates CXCR1 group (CXCR1, CXCR4, CXCR5, CXCR6, XCR1, CCR8, CCR6, CCR9, CCR4, CCR7, CCR2, CCR3, CCR10, 120587642 [CXCR2], 120586731 [CX3CR1], 120582274 [CCR5], 120582271 [CCR1]) by binding.
  CXCR1 group activates JAK2/JAK3 and GNAI2/GNAI3/GNAI1.
  CXCR1 group is linked to GNAQ (relation type not given).
  JAK2/JAK3 activates STAT1 group (STAT1, STAT2, STAT3, 120611100 [STAT5B]) by phosphorylation.
  GNAI2/GNAI3/GNAI1 inhibits ADCY1 group (ADCY1, ADCY2, ADCY3, ADCY4, ADCY5, ADCY6, ADCY7, ADCY8, ADCY9).
  GNAI2/GNAI3/GNAI1 activates LYN group (LYN, HCK, FGR, SRC).
  GNAI2/GNAI3/GNAI1 dissociates from GNB1 group (GNB1, GNB2, GNB3, GNB4, GNB5, GNG2, GNG3, GNG4, GNG7, GNG8, GNG10, GNG11, GNG12, GNG14, GNGT1, GNGT2).
  ADCY1 group activates PRKACB/PRKACA via 3',5'-Cyclic AMP.
  GNB1 group activates PREX1, PIK3CB group (PIK3CB, PIK3CD, PIK3CA, PIK3R2, PIK3R1, 120620206 [PIK3R1_2_3]) and PLCB2 group (PLCB2, PLCB3, PLCB4, PLCB1, PLCG1, PLCG2).
  PIK3CB group indirectly activates HRAS/KRAS/NRAS and PRKCZ.
  PIK3CB group activates AKT2/AKT1/AKT3 and PREX1 via Phosphatidylinositol-3,4,5-trisphosphate.
  PIK3CB group activates ITK.
  PIK3CB group activates PTK2 by phosphorylation.
  PRKCZ activates MAPK1/MAPK3.
  HRAS/KRAS/NRAS activates RAF1/BRAF.
  RAF1/BRAF activates MAP2K1 by phosphorylation.
  MAP2K1 activates MAPK1/MAPK3 by phosphorylation.
  PREX1 activates RAC1/RAC2/RAC3.
  RAC1/RAC2/RAC3 indirectly activates PAK1.
  AKT2/AKT1/AKT3 acts indirectly on CHUK/IKBKB/IKBKG (phosphorylation).
  AKT2/AKT1/AKT3 inhibits GSK3A/GSK3B and FOXO3 by phosphorylation.
  CHUK/IKBKB/IKBKG phosphorylates NFKBIA/NFKBIB.
  NFKBIA/NFKBIB dissociates from NFKB1/RELA.
  ITK activates VAV3/VAV1/VAV2.
  VAV3/VAV1/VAV2 activates RAC1/RAC2/RAC3 and RHOA.
  VAV3/VAV1/VAV2 indirectly activates CDC42.
  CDC42 activates PAK1, WAS and the complex of PARD3 + PRKCZ + TIAM1.
  RHOA activates ROCK1/ROCK2.
  PTK2 activates PXN by phosphorylation.
  PTK2 binds BCAR1.
  BCAR1 binds CRKL group (CRKL, CRK, 120609335 [CRK], 120614038 [CRK]).
  PLCB2 group activates D-myo-Inositol 1,4,5-trisphosphate.
  PLCB2 group activates PRKCB/PRKCD via Diacylglycerol.
  PRKCB/PRKCD indirectly activates NCF1 and PTK2B.
  PTK2B activates the complex of PTK2 + CRKL group + BCAR1 + PXN.
  LYN group activates SHC1 group (SHC1, SHC2, SHC3, SHC4) and ITK.
  LYN group activates PIK3CB group, the complex of DOCK2 + ELMO1, PTK2B and PTK2 by phosphorylation.
  LYN group is linked to PIK3CG/PIK3R6/PIK3R5 (relation type not given).
  SHC1 group binds GRB2.
  GRB2 binds SOS2/SOS1.
  SOS2/SOS1 indirectly activates HRAS/KRAS/NRAS.
  PIK3CG/PIK3R6/PIK3R5 is linked to Phosphatidylinositol-3,4,5-trisphosphate (relation type not given).
  PIK3CG/PIK3R6/PIK3R5 is linked to ITK, PTK2, HRAS/KRAS/NRAS and PRKCZ (relation type not given).
  The complex of DOCK2 + ELMO1 activates RAC1/RAC2/RAC3.
  PTK2B binds PXN and CRKL group.
  GNAQ is linked to PLCB2 group (relation type not given).
  GRK7 group (GRK7, GRK1, GRK2, GRK3, GRK4, GRK5, GRK6) phosphorylates CXCR1 group.
  TIAM1 activates RAC1/RAC2/RAC3.
  ARRB1/ARRB2 binds CXCR1 group.
  Diacylglycerol indirectly activates RASGRP2.
  RASGRP2 activates RAP1A/RAP1B.
  RAP1A/RAP1B indirectly activates CDC42.
  Calcium cation indirectly activates RASGRP2.
  Calcium cation activates PRKCB/PRKCD.

Genes
  GRK7 (120582158): rhodopsin kinase [K00909; EC 2.7.11.14]
  GRK1 (120615632): rhodopsin kinase [K00909; EC 2.7.11.14]
  GRK2 (120584771): beta-adrenergic receptor kinase 1 isoform X1 [K00910; EC 2.7.11.15]
  GRK3 (120601990): beta-adrenergic receptor kinase 2 isoform X1 [K00910; EC 2.7.11.15]
  PIK3CB (120582132): phosphatidylinositol 4,5-bisphosphate 3-kinase catalytic subunit beta isoform isoform X1 [K00922; EC 2.7.1.153]
  PIK3CD (120585845): LOW QUALITY PROTEIN: phosphatidylinositol 4,5-bisphosphate 3-kinase catalytic subunit delta isoform [K00922; EC 2.7.1.153]
  PIK3CA (120596984): LOW QUALITY PROTEIN: phosphatidylinositol 4,5-bisphosphate 3-kinase catalytic subunit alpha isoform [K00922; EC 2.7.1.153]
  PLCG1 (120603668): 1-phosphatidylinositol 4,5-bisphosphate phosphodiesterase gamma-1 isoform X1 [K01116; EC 3.1.4.11]
  BAD (120600645): bcl2-associated agonist of cell death [K02158]
  NFKB1 (120591230): nuclear factor NF-kappa-B p105 subunit isoform X1 [K02580]
  NFKBIB (120596238): NF-kappa-B inhibitor beta isoform X1 [K02581]
  PIK3R2 (120606549): phosphatidylinositol 3-kinase regulatory subunit beta [K02649]
  PIK3R1 (120608247): phosphatidylinositol 3-kinase regulatory subunit alpha isoform X1 [K02649]
  120620206: phosphoinositide-3-kinase regulatory subunit alpha/beta/delta [K02649]
  HRAS (120584662): GTPase HRas isoform X1 [K02833]
  GSK3B (120586669): glycogen synthase kinase-3 beta isoform X1 [K03083; EC 2.7.11.26]
  SOS2 (120604448): son of sevenless homolog 2 [K03099]
  SOS1 (120621751): son of sevenless homolog 1 isoform X1 [K03099]
  CXCR1 (120587643): C-X-C chemokine receptor type 1 [K04175]
  120582271: C-C chemokine receptor type 1 [K04176]
  CCR2 (120582273): C-C chemokine receptor type 2 [K04177]
  CCR3 (120582272): C-C chemokine receptor type 3 [K04178]
  CCR4 (120586790): C-C chemokine receptor type 4 [K04179]
  120582274: C-C chemokine receptor type 5 [K04180]
  CCR6 (120617686): C-C chemokine receptor type 6 [K04181]
  CCR7 (120611162): C-C chemokine receptor type 7 [K04182]
  CCR8 (120581958): C-C chemokine receptor type 8 [K04183]
  CCR9 (120582267): C-C chemokine receptor type 9 [K04184]
  CCR10 (120611088): C-C chemokine receptor type 10 [K04185]
  CXCR4 (120611948): C-X-C chemokine receptor type 4 [K04189]
  CXCR5 (120605684): C-X-C chemokine receptor type 5 [K04190]
  CXCR6 (120582269): C-X-C chemokine receptor type 6 [K04191]
  120586731: CX3C chemokine receptor 1-like isoform X1 [K04192]
  XCR1 (120582270): XC chemokine receptor 1 [K04193]
  PARD3 (120584128): partitioning defective 3 homolog isoform X1 [K04237]
  PRKACB (120583269): cAMP-dependent protein kinase catalytic subunit beta isoform X1 [K04345; EC 2.7.11.11]
  PRKACA (120618485): cAMP-dependent protein kinase catalytic subunit alpha [K04345; EC 2.7.11.11]
  GNG12 (120583204): guanine nucleotide-binding protein G(I)/G(S)/G(O) subunit gamma-12 [K04347]
  GNG14 (120618548): putative guanine nucleotide-binding protein G(I)/G(S)/G(O) subunit gamma-14 [K04347]
  RAP1A (120585025): ras-related protein Rap-1A [K04353]
  GRB2 (120600272): growth factor receptor-bound protein 2 [K04364]
  BRAF (120601203): serine/threonine-protein kinase B-raf isoform X1 [K04365; EC 2.7.11.1]
  RAF1 (120621476): RAF proto-oncogene serine/threonine-protein kinase isoform X1 [K04366; EC 2.7.11.1]
  MAP2K1 (120604492): dual specificity mitogen-activated protein kinase kinase 1 isoform X1 [K04368; EC 2.7.12.2]
  MAPK1 (120606851): mitogen-activated protein kinase 1 isoform X1 [K04371; EC 2.7.11.24]
  MAPK3 (120620121): LOW QUALITY PROTEIN: mitogen-activated protein kinase 3 [K04371; EC 2.7.11.24]
  RAC1 (120616613): ras-related C3 botulinum toxin substrate 1 isoform X1 [K04392]
  CDC42 (120596202): cell division control protein 42 homolog isoform X1 [K04393]
  PAK1 (120590385): serine/threonine-protein kinase PAK 1 isoform X1 [K04409; EC 2.7.11.1]
  CRKL (120606834): crk-like protein [K04438]
  120609335: C-crk adapter molecule crk [K04438]
  120614038: C-crk adapter molecule crk [K04438]
  CRK (120621033): adapter molecule crk isoform X1 [K04438]
  ARRB1 (120590357): beta-arrestin-1 isoform X1 [K04439]
  ARRB2 (120607869): beta-arrestin-2 isoform X1 [K04439]
  JAK2 (120619063): tyrosine-protein kinase JAK2 [K04447; EC 2.7.10.2]
  AKT2 (120595669): RAC-beta serine/threonine-protein kinase isoform X1 [K04456; EC 2.7.11.1]
  AKT1 (120613959): RAC-alpha serine/threonine-protein kinase isoform X1 [K04456; EC 2.7.11.1]
  AKT3 (120619079): RAC-gamma serine/threonine-protein kinase isoform X1 [K04456; EC 2.7.11.1]
  CHUK (120609204): inhibitor of nuclear factor kappa-B kinase subunit alpha isoform X1 [K04467; EC 2.7.11.10]
  RHOA (120582355): transforming protein RhoA [K04513]
  ROCK1 (120587763): rho-associated protein kinase 1 isoform X1 [K04514; EC 2.7.11.39]
  GNB1 (120614112): guanine nucleotide-binding protein G(I)/G(S)/G(T) subunit beta-1 [K04536]
  GNB2 (120591822): guanine nucleotide-binding protein G(I)/G(S)/G(T) subunit beta-2 [K04537]
  GNB4 (120597058): guanine nucleotide-binding protein subunit beta-4 [K04538]
  GNB5 (120623087): guanine nucleotide-binding protein subunit beta-5 isoform X1 [K04539]
  GNG3 (120600851): guanine nucleotide-binding protein G(I)/G(S)/G(O) subunit gamma-3 isoform X1 [K04540]
  GNG4 (120592628): guanine nucleotide-binding protein G(I)/G(S)/G(O) subunit gamma-4 [K04541]
  GNG7 (120583739): guanine nucleotide-binding protein G(I)/G(S)/G(O) subunit gamma-7 isoform X1 [K04543]
  GNG8 (120617888): guanine nucleotide-binding protein G(I)/G(S)/G(O) subunit gamma-8 [K04544]
  GNG10 (120608754): guanine nucleotide-binding protein G(I)/G(S)/G(O) subunit gamma-10 [K04545]
  GNG11 (120615015): guanine nucleotide-binding protein G(I)/G(S)/G(O) subunit gamma-11 [K04546]
  GNGT1 (120615017): guanine nucleotide-binding protein G(T) subunit gamma-T1 isoform X1 [K04548]
  GNGT2 (120611274): guanine nucleotide-binding protein G(I)/G(S)/G(O) subunit gamma-T2 [K04549]
  GNAI2 (120582379): guanine nucleotide-binding protein G(i) subunit alpha-2 [K04630]
  GNAI3 (120584991): guanine nucleotide-binding protein G(i) subunit alpha-3 [K04630]
  GNAI1 (120591507): guanine nucleotide-binding protein G(i) subunit alpha-1 [K04630]
  GNAQ (120588271): guanine nucleotide-binding protein G(q) subunit alpha [K04634]
  STAT3 (120611101): signal transducer and activator of transcription 3 isoform X1 [K04692]
  NFKBIA (120620765): NF-kappa-B inhibitor alpha [K04734]
  RELA (120584840): transcription factor p65 [K04735]
  120587642: C-X-C chemokine receptor type 2 [K05050]
  120587960: platelet factor 4-like isoform X1 [K05407]
  120620876: C-C motif chemokine 3-like [K05408]
  120620878: C-C motif chemokine 3 [K05408]
  CXCL9 (120588223): C-X-C motif chemokine 9 [K05416]
  120588200: growth-regulated protein homolog gamma-like [K05505]
  120588202: growth-regulated protein homolog gamma-like [K05505]
  120588203: growth-regulated protein homolog gamma-like [K05505]
  120588199: C-X-C motif chemokine 6-like [K05506]
  120617757: lymphotactin-like [K05507]
  CX3CL1 (120617322): LOW QUALITY PROTEIN: fractalkine [K05508]
  120620875: C-C motif chemokine 15-like isoform X1 [K05511]
  CCL19 (120612891): C-C motif chemokine 19 [K05512]
  CCL28 (120614287): C-C motif chemokine 28 [K05513]
  CCL1 (120621160): C-C motif chemokine 1 [K05514]
  SRC (120603636): proto-oncogene tyrosine-protein kinase Src [K05704; EC 2.7.10.2]
  PTK2 (120588751): focal adhesion kinase 1 isoform X1 [K05725; EC 2.7.10.2]
  BCAR1 (120617366): breast cancer anti-estrogen resistance 1 [K05726]
  VAV3 (120584964): guanine nucleotide exchange factor VAV3 isoform X1 [K05730]
  VAV1 (120615458): proto-oncogene vav isoform X1 [K05730]
  VAV2 (120618875): guanine nucleotide exchange factor VAV2 isoform X1 [K05730]
  TIAM1 (120598497): T-lymphoma invasion and metastasis-inducing protein 1 isoform X1 [K05731]
  WAS (120587093): wiskott-Aldrich syndrome protein isoform X1 [K05747]
  PXN (120606782): paxillin isoform X1 [K05760]
  LYN (120607236): tyrosine-protein kinase Lyn isoform X1 [K05854; EC 2.7.10.2]
  PLCB2 (120587190): 1-phosphatidylinositol 4,5-bisphosphate phosphodiesterase beta-2 [K05858; EC 3.1.4.11]
  PLCB3 (120600630): 1-phosphatidylinositol 4,5-bisphosphate phosphodiesterase beta-3 [K05858; EC 3.1.4.11]
  PLCB4 (120611916): 1-phosphatidylinositol 4,5-bisphosphate phosphodiesterase beta-4 [K05858; EC 3.1.4.11]
  PLCB1 (120611973): LOW QUALITY PROTEIN: 1-phosphatidylinositol 4,5-bisphosphate phosphodiesterase beta-1 [K05858; EC 3.1.4.11]
  PLCG2 (120622970): 1-phosphatidylinositol 4,5-bisphosphate phosphodiesterase gamma-2 [K05859; EC 3.1.4.11]
  PTK2B (120613198): protein-tyrosine kinase 2-beta [K05871; EC 2.7.10.2]
  PRKCD (120606307): protein kinase C delta type isoform X1 [K06068; EC 2.7.11.13]
  SHC1 (120592211): SHC-transforming protein 1 isoform X1 [K06279]
  IKBKB (120595665): inhibitor of nuclear factor kappa-B kinase subunit beta isoform X1 [K07209; EC 2.7.11.10]
  IKBKG (120605919): NF-kappa-B essential modulator isoform X1 [K07210]
  ITK (120613855): tyrosine-protein kinase ITK/TSK isoform X1 [K07363; EC 2.7.10.2]
  GNB3 (120611665): guanine nucleotide-binding protein G(I)/G(S)/G(T) subunit beta-3 [K07825]
  GNG2 (120604431): guanine nucleotide-binding protein G(I)/G(S)/G(O) subunit gamma-2 [K07826]
  KRAS (120618351): GTPase KRas isoform X1 [K07827]
  NRAS (120585069): GTPase NRas isoform X1 [K07828]
  RAP1B (120605040): ras-related protein Rap-1b [K07836]
  RAC2 (120614848): ras-related C3 botulinum toxin substrate 2 [K07860]
  RAC3 (120600327): ras-related C3 botulinum toxin substrate 3 isoform X1 [K07861]
  NCF1 (120591575): neutrophil cytosol factor 1 isoform X1 [K08011]
  ADCY1 (120589581): adenylate cyclase type 1 isoform X1 [K08041; EC 4.6.1.1]
  ADCY2 (120586284): adenylate cyclase type 2 isoform X1 [K08042; EC 4.6.1.1]
  ADCY3 (120621545): LOW QUALITY PROTEIN: adenylate cyclase type 3 [K08043; EC 4.6.1.1]
  ADCY4 (120608523): adenylate cyclase type 4 isoform X1 [K08044; EC 4.6.1.1]
  ADCY5 (120586714): adenylate cyclase type 5 [K08045; EC 4.6.1.1]
  ADCY6 (120618216): adenylate cyclase type 6 isoform X1 [K08046; EC 4.6.1.1]
  ADCY7 (120617254): adenylate cyclase type 7 isoform X1 [K08047; EC 4.6.1.1]
  ADCY8 (120588721): adenylate cyclase type 8 isoform X1 [K08048; EC 4.6.1.1]
  ADCY9 (120620331): adenylate cyclase type 9 [K08049; EC 4.6.1.1]
  GRK4 (120582884): G protein-coupled receptor kinase [K08291; EC 2.7.11.16]
  GRK5 (120608879): G protein-coupled receptor kinase [K08291; EC 2.7.11.16]
  GRK6 (120616568): G protein-coupled receptor kinase [K08291; EC 2.7.11.16]
  GSK3A (120592387): glycogen synthase kinase-3 alpha [K08822; EC 2.7.11.26]
  FGR (120596074): tyrosine-protein kinase Fgr [K08891; EC 2.7.10.2]
  HCK (120603531): tyrosine-protein kinase HCK [K08893; EC 2.7.10.2]
  FOXO3 (120608178): forkhead box protein O3 [K09408]
  120588178: platelet basic protein-like [K10029]
  CXCL8 (120588198): interleukin-8 isoform X1 [K10030]
  CXCL12 (120589905): stromal cell-derived factor 1 isoform X1 [K10031]
  CXCL13 (120588243): C-X-C motif chemokine 13 [K10032]
  CXCL14 (120581316): C-X-C motif chemokine 14 [K10033]
  CXCL16 (120607870): C-X-C motif chemokine 16 [K10035]
  JAK3 (120606540): tyrosine-protein kinase JAK3 isoform X1 [K11218; EC 2.7.10.2]
  STAT1 (120587473): signal transducer and activator of transcription 1-alpha/beta [K11220]
  STAT2 (120604905): signal transducer and activator of transcription 2 isoform X1 [K11221]
  120611100: signal transducer and activator of transcription 5B [K11224]
  RASGRP2 (120600706): RAS guanyl-releasing protein 2 isoform X1 [K12361]
  PREX1 (120603769): phosphatidylinositol-3,4,5-trisphosphate-dependent Rac exchanger 1 protein [K12365]
  ELMO1 (120602454): engulfment and cell motility protein 1 [K12366]
  DOCK2 (120613599): dedicator of cytokinesis protein 2 [K12367]
  120620883: C-C motif chemokine 5 [K12499]
  120588224: C-X-C motif chemokine 10-like [K12671]
  120620879: C-C motif chemokine 4 [K12964]
  120620906: LOW QUALITY PROTEIN: eotaxin-like [K14624]
  120620907: C-C motif chemokine 2-like [K14624]
  CCL20 (120596981): C-C motif chemokine 20 isoform X1 [K14625]
  CCL21 (120612888): C-C motif chemokine 21 [K16062]
  120621162: C-C motif chemokine 13-like isoform X1 [K16595]
  CCL8 (120621163): C-C motif chemokine 8 [K16596]
  ROCK2 (120621957): rho-associated protein kinase 2 [K17388; EC 2.7.11.39]
  SHC2 (120589513): SHC-transforming protein 2 isoform X1 [K17447]
  SHC3 (120594118): SHC-transforming protein 3 isoform X1 [K17448]
  SHC4 (120622672): SHC-transforming protein 4 [K17449]
  PRKCZ (120614115): protein kinase C zeta type isoform X1 [K18952; EC 2.7.11.13]
  PRKCB (120584534): protein kinase C beta type isoform X1 [K19662; EC 2.7.11.13]
  CCL17 (120617329): C-C motif chemokine 17 [K21083]
  120620882: C-C motif chemokine 14-like [K21092]
  CCL22 (120617323): C-C motif chemokine 22 [K21095]
  CCL26 (120591637): C-C motif chemokine 26 [K21096]
  CCL24 (120591570): C-C motif chemokine 24 [K21097]
  PIK3CG (120591586): phosphatidylinositol 4,5-bisphosphate 3-kinase catalytic subunit gamma isoform [K21289; EC 2.7.1.153]
  PIK3R6 (120589723): phosphoinositide 3-kinase regulatory subunit 6 isoform X1 [K21290]
  PIK3R5 (120589726): phosphoinositide 3-kinase regulatory subunit 5 isoform X1 [K21290]
